One subsystem of . (ModelSEED/MicrobiomeNotebooks), a genome-scale metabolic model of Bacteroides ovatus ATCC 8483: 9 reactions and 12 genes.
The model file names no subsystems; reactions are grouped by the subsystem or pathway that their identifiers have in BiGG, VMH, KEGG or MetaCyc, so a group may be only a fragment of its pathway.

1. oxaloacetate carboxy-lyase (pyruvate-forming), EC 1.1.1.38, 1.1.1.40, 4.1.1.112
   Oxaloacetate + H+ => CO2 + Pyruvate  (cytosol)
   Genes: (EMALNL_12265 or EMALNL_22845) and (EMALNL_04450 or EMALNL_22905 or EMALNL_22910)

2. ATP:pyruvate,water phosphotransferase, EC 2.7.9.2
   H2O + ATP + Pyruvate => Phosphate + AMP + Phosphoenolpyruvate + 3 H+  (cytosol)
   Genes: EMALNL_24215

3. (R)-Lactate:NAD+ oxidoreductase, EC 1.1.1.28
   NAD + D-Lactate <=> NADH + Pyruvate + H+  (cytosol)
   Genes: EMALNL_22285

4. ATP:pyruvate,phosphate phosphotransferase, EC 2.7.9.1
   ATP + Phosphate + Pyruvate => PPi + AMP + Phosphoenolpyruvate + 2 H+  (cytosol)
   Genes: EMALNL_19300

5. Acetyl-CoA:formate C-acetyltransferase, EC 2.3.1.54
   CoA + Pyruvate => Acetyl-CoA + Formate  (cytosol)
   Genes: EMALNL_13835

6. (R)-Lactaldehyde:NAD+ oxidoreductase, EC 1.1.1.21, 1.1.1.78, 1.1.1.79
   NAD + D-Lactaldehyde <=> NADH + H+ + 2-Oxopropanal  (cytosol)
   Genes: EMALNL_05970 or EMALNL_05970

7. (R)-S-Lactoylglutathione methylglyoxal-lyase (isomerizing), EC 4.4.1.5
   (R)-S-Lactoylglutathione <=> GSH + 2-Oxopropanal  (cytosol)
   Genes: EMALNL_22310

8. (S)-Malate:NADP+ oxidoreductase(oxaloacetate-decarboxylating), EC 1.1.1.40
   NADP + L-Malate => NADPH + CO2 + Pyruvate  (cytosol)
   Genes: EMALNL_24105

9. lactate racemase, EC 5.1.2.1
   D-Lactate => L-Lactate  (cytosol)

Subsystem: Pyruvate metabolism